A KEGG organism pathway
Organism: Pollutimonas thiosulfatoxidans (Prokaryotes > Bacteria > Betaproteobacteria > Pollutimonas)
Projected from a reference pathway through KEGG orthologs, so not all of it need apply to this organism.
Only part of this genome's gene assignments is listed here.

Reactions:
- 2-Hydroxymuconate <=> gamma-Oxalocrotonate (R03966, EC 5.3.2.6). Catalysed by 4-oxalocrotonate tautomerase: CKA81_01390.
- 2-Hydroxy-2,4-pentadienoate => 4-Hydroxy-2-oxopentanoate. 2-Hydroxy-2,4-pentadienoate + H2O <=> 4-Hydroxy-2-oxopentanoate (R02601, EC 4.2.1.80). Catalysed by 2-keto-4-pentenoate hydratase: CKA81_16820.
- 2-Hydroxy-5-methyl-cis,cis-muconate <=> 2-Oxo-5-methyl-cis-muconate (R05389, EC 5.3.2.6). Catalysed by 4-oxalocrotonate tautomerase: CKA81_01390.
- Naphthalene => cis-1,2-Dihydronaphthalene-1,2-diol. Naphthalene + Oxygen + NADH + H+ <=> cis-1,2-Dihydronaphthalene-1,2-diol + NAD+ (R02968, EC 1.14.12.12). Catalysed by naphthalene 1,2-dioxygenase ferredoxin component: CKA81_17030.
- 2-Oxo-2,3-dihydrofuran-5-acetate => 3-Oxoadipate. 2-Oxo-2,3-dihydrofuran-5-acetate + H2O <=> 3-Oxoadipate (R02991, EC 3.1.1.24). Catalysed by 3-oxoadipate enol-lactonase: CKA81_10515, CKA81_12990.
- 2-Hydroxycyclohexane-1-carbonyl-CoA => 2-Oxocyclohexane-1-carbonyl-CoA. 2-Hydroxycyclohexane-1-carbonyl-CoA + NAD+ <=> 2-Oxocyclohexane-1-carbonyl-CoA + NADH + H+ (R05582, EC 1.1.1.-). Catalysed by 2-hydroxycyclohexanecarboxyl-CoA dehydrogenase: CKA81_12815.
- 1-Methylnaphthalene => cis-1,2-Dihydroxy-1,2-dihydro-8-methylnaphthalene. 1-Methylnaphthalene + Oxygen + NADH + H+ <=> cis-1,2-Dihydroxy-1,2-dihydro-8-methylnaphthalene + NAD+ (R06909, EC 1.14.12.12). Catalysed by naphthalene 1,2-dioxygenase ferredoxin component: CKA81_17030.
- 1-Hydroxymethylnaphthalene => 1-Naphthaldehyde. 1-Hydroxymethylnaphthalene + NAD+ <=> 1-Naphthaldehyde + NADH + H+ (R06917, EC 1.1.1.1). Catalysed by alcohol dehydrogenase, propanol-preferring: CKA81_01400.
- (2-Naphthyl)methanol => 2-Naphthaldehyde. (2-Naphthyl)methanol + NAD+ <=> 2-Naphthaldehyde + NADH + H+ (R06927, EC 1.1.1.1). Catalysed by alcohol dehydrogenase, propanol-preferring: CKA81_01400.
- Nitrobenzene => Catechol. Nitrobenzene + Oxygen + NADH + H+ <=> Catechol + Nitrite + NAD+ (R07706, EC 1.14.12.23). Catalysed by naphthalene 1,2-dioxygenase ferredoxin component: CKA81_17030.
- 2,4-Dinitrotoluene => 4-Methyl-5-nitrocatechol. 2,4-Dinitrotoluene + NADH + Oxygen + H+ <=> 4-Methyl-5-nitrocatechol + NAD+ + Nitrite (R09233, EC 1.14.12.24). Catalysed by naphthalene 1,2-dioxygenase ferredoxin component: CKA81_17030.

Name of this pathway: Degradation of aromatic compounds - Pollutimonas thiosulfatoxidans
KEGG pathway pus01220
Class: Pathway map

Microorganisms are known to be capable of degrading diverse chemical substances including man-made chemicals in the environment that are mostly aromatic compounds. This diagram illustrates combination patterns of reaction modules for biodegradation of aromatic compounds, consisting of three main types of ring dihydroxylation modules, followed by meta- or ortho-cleavage modules, together with an optional preprocessing module for converting methyl group to carboxyl group on the aromatic ring.
